RNA polymerase - Neisseria gonorrhoeae FA 1090
KEGG pathway ngo03020
Organism: Neisseria gonorrhoeae FA 1090 (Prokaryotes > Bacteria > Betaproteobacteria > Neisseria)
The steps and any description are KEGG's general ones. This genome's genes are matched to them by orthology.
Class: Genetic Information Processing > Transcription

[Genes]
NGO_1851: DNA-directed RNA polymerase subunit beta [K03043; EC 2.7.7.6]
NGO_1850: DNA-directed RNA polymerase subunit beta' [K03046; EC 2.7.7.6]
NGO_1818: DNA-directed RNA polymerase subunit alpha [K03040; EC 2.7.7.6]
NGO_1309: DNA-directed RNA polymerase subunit omega [K03060; EC 2.7.7.6]
